SRR9205987.asm1 (Gibbons-Lab/2021_microbiome_course_data): Valine, leucine, and isoleucine metabolism
Organism: an organism or community that the file does not name
20 reactions and 15 genes.
The model file names no subsystems; reactions are grouped by the subsystem or pathway that their identifiers have in BiGG, VMH, KEGG or MetaCyc, so a group may be only a fragment of its pathway.

1. Dihydroxy-acid dehydratase (2,3-dihydroxy-3-methylbutanoate), EC 4.2.1.9
   (R)-2,3-Dihydroxy-3-methylbutanoate => 3-Methyl-2-oxobutanoate + H2O  (cytosol)
   Genes: k141_65_31
   Rhea 24809, 24810; KEGG R04441; MetaNetX MNXR97358

2. 2-isopropylmalate synthase, EC 2.3.3.13
   3-Methyl-2-oxobutanoate + Acetyl-CoA + H2O => 3-Carboxy-3-hydroxy-4-methylpentanoate + CoA + H+  (cytosol)
   Genes: k141_65_35 or k141_65_38
   Rhea 21524, 21525; KEGG R01213; MetaNetX MNXR100879

3. 2-isopropylmalate hydratase, EC 4.2.1.33
   2-Isopropylmaleate + H2O <=> 3-Carboxy-3-hydroxy-4-methylpentanoate  (cytosol)
   Genes: k141_65_36 or k141_65_37 or (k141_65_36 and k141_65_37)
   Rhea 16293, 16294; KEGG R03968; MetaNetX MNXR100826

4. Valine transaminase, EC 2.6.1.42, 2.6.1.6
   2-Oxoglutarate + L-Valine <=> 3-Methyl-2-oxobutanoate + L-Glutamate  (cytosol)
   Genes: k141_35_87 or k141_60_18
   Rhea 24813, 24814; KEGG R01214; MetaNetX MNXR96230

5. Valine-pyruvate aminotransferase, EC 2.6.1.66
   3-Methyl-2-oxobutanoate + L-Alanine <=> Pyruvate + L-Valine  (cytosol)
   Genes: k141_3_157
   Rhea 22912, 22913; KEGG R01215; MetaNetX MNXR105217

6. 2-aceto-2-hydroxybutanoate synthase, EC 2.2.1.6
   2-Oxobutanoate + H+ + Pyruvate => (S)-2-Aceto-2-hydroxybutanoate + CO2  (cytosol)
   Genes: k141_65_30
   Rhea 27654, 27655; KEGG R08648; MetaNetX MNXR95260

7. Ketol-acid reductoisomerase (2-Acetolactate), EC 1.1.1.86
   (S)-2-Aceto-2-hydroxybutanoate + H+ + NADPH <=> (R)-2,3-Dihydroxy-3-methylpentanoate + NADP+  (cytosol)
   Genes: k141_65_28
   Rhea 13493, 13494; MetaNetX MNXR100902

8. Dihydroxy-acid dehydratase (2,3-dihydroxy-3-methylpentanoate), EC 4.2.1.9
   (R)-2,3-Dihydroxy-3-methylpentanoate => (S)-3-Methyl-2-oxopentanoate + H2O  (cytosol)
   Genes: k141_65_31
   Rhea 27694, 27695; KEGG R05070; MetaNetX MNXR97359

9. Isoleucine transaminase, EC 2.6.1.42
   2-Oxoglutarate + L-Isoleucine <=> (S)-3-Methyl-2-oxopentanoate + L-Glutamate  (cytosol)
   Genes: k141_35_87
   Rhea 24801, 24802; KEGG R02199; MetaNetX MNXR96228

10. Leucine transaminase, EC 2.6.1.42, 2.6.1.6, 2.6.1.67
   2-Oxoglutarate + L-Leucine <=> 4-Methyl-2-oxopentanoate + L-Glutamate  (cytosol)
   Genes: k141_35_87
   Rhea 18321, 18322; KEGG R01090; MetaNetX MNXR96229

11. Acetolactate synthase, EC 2.2.1.6
   H+ + 2 Pyruvate => (S)-2-Acetolactate + CO2  (cytosol)
   Genes: k141_65_30
   Rhea 25249, 25250; KEGG R00226; MetaNetX MNXR95271

12. Ketol-acid reductoisomerase (2,3-dihydroxy-3-methylbutanoate), EC 1.1.1.383, 1.1.1.86
   (R)-2,3-Dihydroxy-3-methylbutanoate + NADP+ <=> (S)-2-Acetolactate + H+ + NADPH  (cytosol)
   Genes: k141_65_28
   Rhea 22068, 22069; KEGG R04439; MetaNetX MNXR97523

13. IBHH
   2 methylbutyraldehyde + NADH <=> H+ + Isobutanol + NAD+  (cytosol)
   Genes: k141_35_213 or k141_3_87

14. 3-isopropylmalate dehydrogenase, EC 1.1.1.85
   3-Carboxy-2-hydroxy-4-methylpentanoate + NAD+ => 3-Carboxy-4-methyl-2-oxopentanoate + H+ + NADH  (cytosol)
   Genes: k141_65_34
   Rhea 10892, 10893; KEGG R04426; MetaNetX MNXR100878

15. 2-Oxo-4-methyl-3-carboxypentanoate decarboxylation, EC 1.1.1.85
   3-Carboxy-4-methyl-2-oxopentanoate + H+ => 4-Methyl-2-oxopentanoate + CO2  (cytosol)
   Genes: k141_35_87 or k141_65_34 (can also be spontaneous)
   Rhea 25078, 25079; KEGG R01652; MetaNetX MNXR102180

16. 3-isopropylmalate dehydratase, EC 4.2.1.33
   3-Carboxy-2-hydroxy-4-methylpentanoate <=> 2-Isopropylmaleate + H2O  (cytosol)
   Genes: k141_65_36 or k141_65_37 or (k141_65_36 and k141_65_37)
   Rhea 10676, 10677; KEGG R04001; MetaNetX MNXR100827

17. MB2CFO
   FAD + 2-methylbutanoyl-CoA => Trans-2-Methylbut-2-enoyl-CoA + FADH2 + 4 H+  (cytosol)
   Genes: k141_60_70

18. Methylmalonate semialdehyde dehydrogenase, EC 1.2.1.27
   2-Methyl-3-oxopropanoate + CoA + NAD+ => CO2 + NADH + Propanoyl-CoA  (cytosol)
   KEGG R00922; MetaNetX MNXR101662

19. L-threonine deaminase, EC 4.3.1.19
   L-Threonine => 2-Oxobutanoate + Ammonium  (cytosol)
   Genes: k141_3_159 or k141_65_30
   Rhea 22108, 22109; KEGG R00996; MetaNetX MNXR104714

20. Isoleucine biosynthesi step i
   2-Oxobutanoate + Hydroxy ethyl Thiamin diphosphate => (S)-2-Aceto-2-hydroxybutanoate + Thiamine diphosphate  (cytosol)
   Genes: k141_65_30
   MetaNetX MNXR105294

Genes: k141_65_30, k141_65_31, k141_35_213, k141_3_87, k141_35_87, k141_65_34, k141_65_36, k141_65_37, k141_65_35, k141_65_38, k141_65_28, k141_60_70, k141_3_159, k141_60_18, k141_3_157